Reactions with no subsystem in Photorhabdus laumondii subsp. laumondii TTO1 (part 1 of 3)
Subsystem of Photorhabdus luminescens subsp. laumondii TTO1 (ModelSEED/ProjectNotebooks), a genome-scale metabolic model of Photorhabdus laumondii subsp. laumondii TTO1. It holds 366 reactions and 234 genes.

reaction | equation | compartment | EC | gene rule | PMID
rxn09997: 4-amino-5-hydroxymethyl-2-methylpyrimidine synthetase | AIR + H2O ⇌ 2 H+ + Toxopyrimidine + Glycolaldehyde + 0.5 O2 + Phosphate | cytosol | - | peg_463 | -
rxn09992: Salicin 6-phosphate glucohydrolase | H2O + Salicin-6P ⇌ D-glucose-6-phosphate + Saligenin | cytosol | - | peg_554 | -
rxn00558: D-Glucose-6-phosphate ketol-isomerase | D-glucose-6-phosphate ⇌ D-fructose-6-phosphate | cytosol | 5.3.1.9 | peg_4175 | -
rxn00559: D-Mannose-6-phosphate ketol-isomerase | D-mannose-6-phosphate ⇌ D-fructose-6-phosphate | cytosol | 5.3.1.8 | peg_2230 | -
rxn08025: Arbutin 6-phosphate glucohydrolase | H2O + Arbutin-6P ⇌ Quinol + D-glucose-6-phosphate | cytosol | 3.2.1.86 | peg_554 | -
rxn00608: 6-Phospho-beta-D-glucosyl-(1,4)-D-gluxose glucohydrolase | H2O + cellobiose 6-phoshate ⇌ D-Glucose + D-glucose-6-phosphate | cytosol | 3.2.1.86 | peg_554 | -
rxn00223: xylose isomerase | D-Glucose ⇌ D-Fructose | cytosol | 5.3.1.5 | peg_2156 | -
rxn01819: NG,NG-Dimethyl-L-arginine dimethylamidohydrolase | NG,NG-Dimethyl-L-arginine + H2O → Citrulline + (CH3)2NH | cytosol | 3.5.3.18 | peg_4353 | -
rxn08298: diacylglycerol kinase (n-C16:1) | ATP + 1,2-Diacyl-sn-glycerol dihexadec-9-enoyl ⇌ ADP + 1,2-dihexadec-9-enoyl-sn-glycerol 3-phosphate | cytosol | 2.7.1.107 | peg_4171 | -
rxn08310: CDP-diacylglycerol synthetase (n-C16:1) | 1,2-dihexadec-9-enoyl-sn-glycerol 3-phosphate + CTP ⇌ CDP-1,2-dihexadec-9-enoylglycerol + PPi | cytosol | 2.7.7.41 | peg_647 or peg_4558 | -
rxn09112: Phosphatidylglycerol synthase (n-C16:1) | Glycerol-3-phosphate + CDP-1,2-dihexadec-9-enoylglycerol ⇌ CMP + Phosphatidylglycerophosphate dihexadec-9-enoyl | cytosol | 2.7.8.5 | peg_4560 or peg_1911 | -
rxn09105: phosphatidylglycerol phosphate phosphatase (n-C16:1) | Phosphatidylglycerophosphate dihexadec-9-enoyl + H2O → H+ + Phosphatidylglycerol dihexadec-9-enoyl + Phosphate | cytosol | 3.1.3.27 | peg_3719 | -
rxn08297: diacylglycerol kinase (n-C16:0) | ATP + 1,2-Diacyl-sn-glycerol dihexadecanoyl ⇌ ADP + 1,2-dihexadecanoyl-sn-glycerol 3-phosphate | cytosol | 2.7.1.107 | peg_4171 | -
rxn08309: CDP-diacylglycerol synthetase (n-C16:0) | 1,2-dihexadecanoyl-sn-glycerol 3-phosphate + CTP ⇌ CDP-1,2-dihexadecanoylglycerol + PPi | cytosol | 2.7.7.41 | peg_647 or peg_4558 | -
rxn09111: Phosphatidylglycerol synthase (n-C16:0) | Glycerol-3-phosphate + CDP-1,2-dihexadecanoylglycerol ⇌ CMP + Phosphatidylglycerophosphate dihexadecanoyl | cytosol | 2.7.8.5 | peg_4560 or peg_1911 | -
rxn09104: phosphatidylglycerol phosphate phosphatase (n-C16:0) | Phosphatidylglycerophosphate dihexadecanoyl + H2O → H+ + Phosphate + Phosphatidylglycerol dihexadecanoyl | cytosol | 3.1.3.27 | peg_3719 | -
rxn10334: palmitoyl-cardiolipin synthase | 2 Phosphatidylglycerol dihexadecanoyl ⇌ Palmitoylcardiolipin (B. subtilis) + Glycerol | cytosol | - | peg_2347 | -
rxn08669: Glycerophosphodiester phosphodiesterase (Glycerophosphoglycerol) | H2O + Glycerophosphoglycerol ⇌ Glycerol-3-phosphate + Glycerol | cytosol | 3.1.4.46 | peg_3933 | -
rxn09114: Phosphatidylglycerol synthase (n-C18:1) | Glycerol-3-phosphate + CDP-1,2-dioctadec-11-enoylglycerol ⇌ CMP + Phosphatidylglycerophosphate dioctadec-11-enoyl | cytosol | 2.7.8.5 | peg_4560 or peg_1911 | -
rxn09107: phosphatidylglycerol phosphate phosphatase (n-C18:1) | Phosphatidylglycerophosphate dioctadec-11-enoyl + H2O → H+ + Phosphatidylglycerol dioctadec-11-enoyl + Phosphate | cytosol | 3.1.3.27 | peg_3719 | -
rxn09113: Phosphatidylglycerol synthase (n-C18:0) | Glycerol-3-phosphate + CDP-1,2-dioctadecanoylglycerol ⇌ CMP + Phosphatidylglycerophosphate dioctadecanoyl | cytosol | 2.7.8.5 | peg_4560 or peg_1911 | -
rxn09106: phosphatidylglycerol phosphate phosphatase (n-C18:0) | H2O + Phosphatidylglycerophosphate dioctadecanoyl → H+ + Phosphatidylglycerol dioctadecanoyl + Phosphate | cytosol | 3.1.3.27 | peg_3719 | -
rxn10336: stearoyl-cardiolipin synthase | 2 Phosphatidylglycerol dioctadecanoyl ⇌ Stearoylcardiolipin (B. subtilis) + Glycerol | cytosol | - | peg_2347 | -
rxn10342: isohexadecanoyl-cardiolipin synthase | 2 Diisohexadecanoylphosphatidylglycerol ⇌ Isohexadecanoylcardiolipin (B. subtilis) + Glycerol | cytosol | - | peg_2347 | -
rxn10341: anteisopentadecanoyl-cardiolipin synthase | 2 Dianteisopentadecanoylphosphatidylglycerol ⇌ Glycerol + Anteisopentadecanoylcardiolipin (B. subtilis) | cytosol | - | peg_2347 | -
rxn10340: isopentadecanoyl-cardiolipin synthase | 2 Diisopentadecanoylphosphatidylglycerol ⇌ Isopentadecanoylcardiolipin (B. subtilis) + Glycerol | cytosol | - | peg_2347 | -
rxn10335: myristoyl-cardiolipin synthase | 2 Phosphatidylglycerol ditetradecanoyl ⇌ Myristoylcardiolipin (B. subtilis) + Glycerol | cytosol | - | peg_2347 | -
rxn10339: isotetradecanoyl-cardiolipin synthase | 2 Diisotetradecanoylphosphatidylglycerol ⇌ Isotetradecanoylcardiolipin (B. subtilis) + Glycerol | cytosol | - | peg_2347 | -
rxn10338: anteisoheptadecanoyl-cardiolipin synthase | 2 Dianteisoheptadecanoylphosphatidylglycerol ⇌ Glycerol + Anteisoheptadecanoylcardiolipin (B. subtilis) | cytosol | - | peg_2347 | -
rxn10337: isoheptadecanoyl-cardiolipin synthase | 2 Diisoheptadecanoylphosphatidylglycerol ⇌ Isoheptadecanoylcardiolipin (B. subtilis) + Glycerol | cytosol | - | peg_2347 | -
bio00064: Biomass | 9.05797e-05 Mg + 5.43478e-05 Ca2+ + 3.03619e-06 Menaquinone 8 + 5.4484e-06 S-Adenosyl-L-methionine + 6.08939e-06 ACP + 4.92951e-06 GDP + 0.025 DNA + 4.75692e-06 5-Methyltetrahydrofolate + 1.23518e-05 PPi + 1.37677e-06 Calomide + 1.46886e-05 Spermidine + 6.21118e-05 Cl- + 1.66889e-05 Diisoheptadecanoylphosphatidylglycerol + 8.89047e-06 Isoheptadecanoylcardiolipin (B. subtilis) + 0.05 mRNA + 2.26449e-05 Sulfate + 3.34448e-05 Zn2+ + 5.78168e-06 Riboflavin + 2.93376e-06 NADP + 3.6846e-05 Co2+ + 5.42123e-06 CDP + 3.45066e-05 Cu2+ + 40 H2O + 2.39418e-06 Siroheme + 3.88199e-05 Fe2+ + 8.83704e-06 Pyridoxal phosphate + 3.15338e-05 Peptidoglycan polymer (n subunits) + 3.09674e-06 2-Demethylmenaquinone 8 + 4.1806e-06 GTP + 2.84544e-06 CoA + 0.5 Protein + 1.66889e-05 Dianteisoheptadecanoylphosphatidylglycerol + 1.60875e-05 Phosphatidylglycerol dioctadecanoyl + 1.49844e-05 core oligosaccharide lipid A + 3.95257e-05 Mn2+ + 6.28299e-06 AMP + 4.90725e-06 Tetrahydrofolate + 3.54057e-06 Heme + 5.13927e-06 TPP + 3.88199e-05 fe3 + 40 ATP + 2.77639e-06 FAD + 5.57414e-05 K+ + 4.61553e-06 10-Formyltetrahydrofolate + 6.76407e-05 Bactoprenyl diphosphate + 2.99437e-06 Ubiquinone-8 + 2.41546e-05 Putrescine + 8.54993e-06 Stearoylcardiolipin (B. subtilis) + 6.75128e-06 CMP + 4.52899e-06 CTP + 6.00528e-06 GMP + 7.10429e-06 GSH + 8.89047e-06 Anteisoheptadecanoylcardiolipin (B. subtilis) + 3.28386e-06 NAD → 1.37677e-06 Cobinamide + 1.37677e-06 Dimethylbenzimidazole + 40 H+ + 40 ADP + Biomass + 3.15338e-05 Peptidoglycan polymer (n-1 subunits) + 6.08939e-06 apo-ACP + 40 Phosphate | cytosol | - | BOF | -
rxn10199: Peptidoglycan subunit synthesis | Undecaprenyl-diphospho-N-acetylmuramoyl--N-acetylglucosamine-L-ala-D-glu-meso-2-6-diaminopimeloyl-D-ala-D-ala + Peptidoglycan polymer (n-1 subunits) ⇌ Peptidoglycan polymer (n subunits) + Bactoprenyl diphosphate | cytosol | - | peg_89 or peg_1295 or peg_845 | -
rxn10371: Lysophospholipase L2 (2-acylglycerophosphotidate, n-C18:0) | H2O + 2-octadecanoyl-sn-glycerol 3-phosphate ⇌ Glycerol-3-phosphate + H+ + ocdca_C18H35O2 | cytosol | - | peg_4404 | -
rxn10368: Lysophospholipase L1 (2-acylglycerophosphotidate, n-C18:0) (periplasm) | 1-octadecanoyl-sn-glycerol 3-phosphate + H2O ⇌ Glycerol-3-phosphate + H+ + ocdca_C18H35O2 | cytosol | - | peg_4404 | -
rxn09109: Phosphatidylglycerol synthase (n-C14:0) | Glycerol-3-phosphate + CDP-1,2-ditetradecanoylglycerol ⇌ Phosphatidylglycerophosphate ditetradecanoyl + CMP | cytosol | 2.7.8.5 | peg_4560 or peg_1911 | -
rxn09102: phosphatidylglycerol phosphate phosphatase (n-C14:0) | Phosphatidylglycerophosphate ditetradecanoyl + H2O → H+ + Phosphatidylglycerol ditetradecanoyl + Phosphate | cytosol | 3.1.3.27 | peg_3719 | -
rxn09108: Phosphatidylglycerol synthase (n-C12:0) | Glycerol-3-phosphate + CDP-1,2-didodecanoylglycerol ⇌ CMP + Phosphatidylglycerophosphate didodecanoyl | cytosol | 2.7.8.5 | peg_4560 or peg_1911 | -
rxn09101: phosphatidylglycerol phosphate phosphatase (n-C14:0) | Phosphatidylglycerophosphate didodecanoyl + H2O → H+ + Phosphatidylglycerol didodecanoyl + Phosphate | cytosol | 3.1.3.27 | peg_3719 | -
rxn09110: Phosphatidylglycerol synthase (n-C14:1) | Glycerol-3-phosphate + CDP-1,2-ditetradec-7-enoylglycerol ⇌ CMP + Phosphatidylglycerophosphate ditetradec-7-enoyl | cytosol | 2.7.8.5 | peg_4560 or peg_1911 | -
rxn09103: phosphatidylglycerol phosphate phosphatase (n-C14:1) | Phosphatidylglycerophosphate ditetradec-7-enoyl + H2O → H+ + Phosphatidylglycerol ditetradec-7-enoyl + Phosphate | cytosol | 3.1.3.27 | peg_3719 | -
rxn08797: Lysophospholipase L1 (2-acylglycerophosphotidate, n-C14:0) (periplasm) | 1-tetradecanoyl-sn-glycerol 3-phosphate + H2O ⇌ Glycerol-3-phosphate + H+ + Myristic acid | cytosol | 3.1.1.5 | peg_4404 | -
rxn08796: Lysophospholipase L1 (2-acylglycerophosphotidate, n-C12:0) (periplasm) | H2O + 1-dodecanoyl-sn-glycerol 3-phosphate ⇌ Glycerol-3-phosphate + H+ + ddca | cytosol | 3.1.1.5 | peg_4404 | -
rxn08799: Lysophospholipase L1 (2-acylglycerophosphotidate, n-C16:0) (periplasm) | H2O + 1-hexadecanoyl-sn-glycerol 3-phosphate ⇌ Glycerol-3-phosphate + H+ + Palmitate | cytosol | 3.1.1.5 | peg_4404 | -
rxn08557: glycerol-3-phosphate dehydrogenase (menaquinone-8) | Glycerol-3-phosphate + Menaquinone 8 → Menaquinol 8 + Glycerone-phosphate | cytosol | 1.1.99.5 | peg_183 | -
rxn00743: Glycerone phosphate phosphohydrolase (alkaline optimum) | H2O + Glycerone-phosphate → H+ + Glycerone + Phosphate | cytosol | 3.1.3.1, 3.1.3.2 | peg_4056 | -
rxn08527: fumarate reductase | Menaquinol 8 + Fumarate ⇌ Menaquinone 8 + Succinate | cytosol | 1.3.99.1 | peg_1351 or peg_1350 or peg_3940 or peg_3939 or peg_1349 or peg_1348 or peg_3937 or peg_3938 | -
rxn01816: O-Succinyl-L-homoserine succinate-lyase (adding cysteine) | H+ + Cystathionine + Succinate ⇌ L-Cysteine + O-Succinyl-L-homoserine | cytosol | 2.5.1.48 | peg_4539 | -
rxn09310: thiazole phosphate synthesis | L-Tyrosine + L-Cysteine + 1-deoxy-D-xylulose5-phosphate + ATP → 4-Hydroxy-benzylalcohol + H2O + AMP + CO2 + L-Alanine + PPi + 4-Methyl-5--2-phosphoethyl-thiazole | cytosol | - | peg_3131 or peg_2477 or peg_460 or peg_461 or peg_459 or peg_1357 or peg_3711 or peg_2959 or peg_620 or peg_875 or peg_458 or peg_425 | -
rxn05296: Protein synthesis (B. subtilis) | 0.6555 L-Leucine + 0.1073 L-Cysteine + 0.3041 L-Proline + 0.2145 L-Methionine + 0.5107 L-Isoleucine + 0.1546 L-Histidine + 0.3526 L-Threonine + 0.2097 L-Tyrosine + 0.2801 L-Aspartate + 0.4091 L-Serine + 0.6114 L-Lysine + 0.3653 L-Arginine + 0.1028 L-Tryptophan + 0.3329 L-Phenylalanine + 0.4928 L-Glutamate + 0.4928 L-Glutamine + 0.5051 L-Alanine + 0.7723 Glycine + 0.5807 L-Valine + 0.2801 L-Asparagine ⇌ Protein | cytosol | - | peg_561 or peg_3389 or peg_4313 or peg_4357 or peg_4358 or peg_563 or peg_641 or peg_2455 or peg_2695 or peg_4272 or peg_406 or peg_407 or peg_1519 or peg_2526 or peg_1238 or peg_2525 or peg_2524 or peg_280 or peg_2523 or peg_2528 or peg_1195 or peg_4541 or peg_1991 or peg_415 or peg_658 or peg_1192 or peg_413 or peg_414 or peg_1469 or peg_3800 or peg_661 or peg_1185 or peg_189 or peg_1301 or peg_1656 or peg_2503 or peg_3837 or peg_3838 or peg_3634 or peg_4328 or peg_4329 or peg_1977 or peg_78 or peg_4683 or peg_4640 or peg_4641 or peg_4360 or peg_4481 or peg_279 or peg_1325 | -
rxn12640: aminopeptidase | H2O + ala-L-glu-L ⇌ L-Glutamate + L-Alanine | cytosol | - | peg_3124 or peg_1175 or peg_640 or peg_1658 or peg_4270 | -
rxn02339: 4-Hydroxy-L-glutamate:2-oxoglutarate aminotransferase | 4-Hydroxy-L-glutamate + 2-Oxoglutarate ⇌ 4-Hydroxy-2-oxoglutarate + L-Glutamate | cytosol | 2.6.1.23 | peg_1653 | -
rxn02792: (5-Glutamyl)-peptide:amino-acid 5-glutamyltransferase | H+ + L-3-Cyanoalanine + L-Glutamate → gamma-Glutamyl-3-aminopropiononitrile + H2O + CO2 | cytosol | 2.3.2.2 | peg_3732 | -
rxn01210: 10-Formyltetrahydrofolate:L-glutamate ligase (ADP-forming) | ATP + 10-Formyltetrahydrofolate + L-Glutamate → H+ + ADP + 10-Formyl-THF-L-glutamate + Phosphate | cytosol | 6.3.2.12, 6.3.2.17 | peg_3024 | -
rxn11544: Hydrogenobyrinate  <=> Hydrogenobyrinate a,c diamide | Hydrogenobyrinate + 2 ATP + H2O + 2 L-Glutamine ⇌ 2 ADP + Hydrogenobyrinate diamide + 2 L-Glutamate + PPi | cytosol | - | peg_2857 | -
rxn12634: aminopeptidase | gly-glu-L + H2O ⇌ L-Glutamate + Glycine | cytosol | - | peg_3124 or peg_1175 or peg_640 or peg_1658 or peg_4270 | -
rxn12641: aminopeptidase | L-alanylglycine + H2O ⇌ L-Alanine + Glycine | cytosol | 3.4.13.18 | peg_3124 or peg_1175 or peg_640 or peg_1658 or peg_4270 | -
rxn12645: aminopeptidase | gly-asn-L + H2O ⇌ Glycine + L-Asparagine | cytosol | - | peg_3124 or peg_1175 or peg_640 or peg_1658 or peg_4270 | -
rxn12646: aminopeptidase | Gly-Gln + H2O ⇌ L-Glutamine + Glycine | cytosol | 3.4.13.18 | peg_3124 or peg_1175 or peg_640 or peg_1658 or peg_4270 | -
rxn12845: Gly-Leu aminopeptidase | Gly-Leu + H2O ⇌ L-Leucine + Glycine | cytosol | 3.4.11.2 | peg_3124 or peg_1175 or peg_640 or peg_1658 or peg_4270 | -
rxn12846: Gly-Phe aminopeptidase | Gly-Phe + H2O ⇌ L-Phenylalanine + Glycine | cytosol | 3.4.11.2 | peg_3124 or peg_1175 or peg_640 or peg_1658 or peg_4270 | -
rxn12847: Gly-Try aminopeptidase | Gly-Tyr + H2O ⇌ L-Tyrosine + Glycine | cytosol | 3.4.11.2 | peg_3124 or peg_1175 or peg_640 or peg_1658 or peg_4270 | -
rxn12844: Gly-Cys aminopeptidase | Gly-Cys + H2O ⇌ L-Cysteine + Glycine | cytosol | 3.4.11.2 | peg_3124 or peg_1175 or peg_640 or peg_1658 or peg_4270 | -
rxn12637: aminopeptidase | gly-asp-L + H2O ⇌ L-Aspartate + Glycine | cytosol | 3.4.13.18 | peg_3124 or peg_1175 or peg_640 or peg_1658 or peg_4270 | -
rxn12635: aminopeptidase | H2O + Gly-Met ⇌ L-Methionine + Glycine | cytosol | 3.4.13.18 | peg_3124 or peg_1175 or peg_640 or peg_1658 or peg_4270 | -
rxn05735: aldehyde dehydrogenase (aminoacetaldehyde, NAD) | Aminoacetaldehyde + H2O + NAD ⇌ 2 H+ + NADH + Glycine | cytosol | - | peg_135 | -
rxn12636: aminopeptidase | H+ + H2O + met-L-ala-L ⇌ L-Methionine + L-Alanine | cytosol | - | peg_3124 or peg_1175 or peg_640 or peg_1658 or peg_4270 | -
rxn12642: aminopeptidase | Ala-His + H2O ⇌ L-Alanine + L-Histidine | cytosol | 3.4.13.18 | peg_3124 or peg_1175 or peg_640 or peg_1658 or peg_4270 | -
rxn12643: aminopeptidase | H2O + Ala-Leu ⇌ L-Leucine + L-Alanine | cytosol | 3.4.13.18 | peg_3124 or peg_1175 or peg_640 or peg_1658 or peg_4270 | -
rxn12644: aminopeptidase | H2O + ala-L-Thr-L ⇌ L-Alanine + L-Threonine | cytosol | - | peg_3124 or peg_1175 or peg_640 or peg_1658 or peg_4270 | -
rxn12639: aminopeptidase | Ala-Gln + H2O ⇌ L-Alanine + L-Glutamine | cytosol | 3.4.13.18 | peg_3124 or peg_1175 or peg_640 or peg_1658 or peg_4270 | -
rxn12633: aminopeptidase | H2O + ala-L-asp-L ⇌ L-Aspartate + L-Alanine | cytosol | 3.4.13.18 | peg_3124 or peg_1175 or peg_640 or peg_1658 or peg_4270 | -
rxn05733: cysteine synthase (Thiosulfate) | trdrd + O-Acetyl-L-serine + H2S2O3 ⇌ L-Cysteine + Sulfite + trdox + Acetate | cytosol | 2.5.1.47, 2.5.1.49 | peg_3689 or peg_1319 | -
rxn09180: protoporphyrinogen oxidase (anaerobic) | 3 Fumarate + ProtoporphyrinogenIX ⇌ 3 Succinate + Protoporphyrin | cytosol | 1.3.3.4 | peg_4194 | -
rxn08528: fumarate reductase | Fumarate + 2-Demethylmenaquinol 8 ⇌ 2-Demethylmenaquinone 8 + Succinate | cytosol | 1.3.99.1 | peg_1351 or peg_1350 or peg_3940 or peg_3939 or peg_1349 or peg_1348 or peg_3937 or peg_3938 | -
rxn08976: NADH dehydrogenase (demethylmenaquinone-8 & 0 protons) | H+ + 2-Demethylmenaquinone 8 + NADH → 2-Demethylmenaquinol 8 + NAD | cytosol | 1.6.5.2, 1.6.5.3 | peg_2679 | -
rxn10094: S-adenosylmethione:2-demethylmenaquinone methyltransferase | 2-Demethylmenaquinone 8 + S-Adenosyl-L-methionine → S-Adenosyl-homocysteine + H+ + Menaquinone 8 | cytosol | - | peg_4209 | -
rxn04046: S-adenosyl-L-methionine:cobalt-factor-II C20-methyltransferase | Cobalt-precorrin 2 + S-Adenosyl-L-methionine ⇌ S-Adenosyl-homocysteine + H+ + Cobalt-precorrin 3 | cytosol | 2.1.1.151 | peg_2846 | -
rxn11944: Methyltransferase | S-Adenosyl-homocysteine + H+ + 5-Methyltetrahydropteroyltri-L-glutamate ⇌ Tetrahydropteroyltri-L-glutamate + S-Adenosyl-L-methionine | cytosol | 2.1.1.- | peg_4216 | -
rxn08180: Biotin synthase | Dethiobiotin + S + S-Adenosyl-L-methionine → BIOT + H+ + L-Methionine + 5'-Deoxyadenosine | cytosol | 2.8.1.6 | peg_1404 | -
rxn08971: NADH dehydrogenase (menaquinone-8 & 0 protons) | H+ + NADH + Menaquinone 8 → Menaquinol 8 + NAD | cytosol | 1.6.5.3 | peg_2679 | -
rxn08793: L-Lactate dehydrogenase (menaquinone) | L-Lactate + Menaquinone 8 → Pyruvate + Menaquinol 8 | cytosol | 1.1.2.3 | peg_1050 | -
rxn08291: D-Amino acid dehydrogenase | D-Alanine + FAD + H2O ⇌ FADH2 + NH3 + Pyruvate | cytosol | 1.4.99.1 | peg_2421 | -
rxn02185: 2-Acetolactate pyruvate-lyase (carboxylating) | TPP + ALCTT ⇌ Pyruvate + 2-Hydroxyethyl-ThPP | cytosol | 2.2.1.6 | peg_3498 or peg_4469 or peg_3497 or peg_4470 | -
rxn08792: L-Lactate dehydrogenase (ubiquinone) | L-Lactate + Ubiquinone-8 ⇌ Pyruvate + Ubiquinol-8 | cytosol | 1.1.2.3 | peg_1050 | -
rxn03194: (S)-2-Aceto-2-hydroxybutanoate pyruvate-lyase (carboxylating) | 2-Oxobutyrate + 2-Hydroxyethyl-ThPP ⇌ TPP + 2-Aceto-2-hydroxybutanoate | cytosol | 2.2.1.6 | peg_3498 or peg_4469 or peg_3497 or peg_4470 | -
rxn08336: dihydroorotic acid (menaquinone-8) | Menaquinone 8 + S-Dihydroorotate → Menaquinol 8 + Orotate | cytosol | 1.3.3.1 | peg_3741 or peg_1661 | -
rxn08798: Lysophospholipase L1 (2-acylglycerophosphotidate, n-C14:1) (periplasm) | H2O + 1-tetradec-7-enoyl-sn-glycerol 3-phosphate ⇌ Glycerol-3-phosphate + H+ + tetradecenoate | cytosol | 3.1.1.5 | peg_4404 | -
rxn08551: glycerol-3-phosphate acyltransferase (C18:0) | Glycerol-3-phosphate + Octadecanoyl-ACP → 1-octadecanoyl-sn-glycerol 3-phosphate + ACP | cytosol | 2.3.1.15 | peg_2694 or peg_3798 or peg_4172 | -
rxn05358: 2-methylbutanoyl-CoA:[acyl-carrier-protein] transferase | 2-Methylbutyryl-CoA + ACP ⇌ CoA + 2-methylbutyryl-ACP | cytosol | 2.3.1.0 | peg_2692 or peg_1777 or peg_3746 | -
rxn05359: 4-methyl-3-oxo-hexanoyl-ACP:malonyl-[acyl-carrier-protein] C-acyltransferase (decarboxylating) | H+ + Malonyl-acyl-carrierprotein- + 2-methylbutyryl-ACP → 4-methyl-3-oxo-hexanoyl-ACP + CO2 + ACP | cytosol | 2.3.1.0 | peg_2099 or peg_2693 or peg_2689 or peg_4461 or peg_3997 or peg_722 | -
rxn05383: 3-methylbutanoyl-CoA:[acyl-carrier-protein] transferase | Isovaleryl-CoA + ACP ⇌ isovaleryl-ACP + CoA | cytosol | 2.3.1.0 | peg_2692 or peg_1777 or peg_3746 | -
rxn05384: 3-methylbutanoyl-ACP:malonyl-[acyl-carrier-protein] C-acyltransferase (decarboxylating) | H+ + Malonyl-acyl-carrierprotein- + isovaleryl-ACP → CO2 + ACP + 5-methyl-3-oxo-hexanoyl-ACP | cytosol | 2.3.1.0 | peg_2099 or peg_2693 or peg_2689 or peg_4461 or peg_3997 or peg_722 | -
rxn05452: 14-methyl-hexa-decanoyl-ACP:[acyl-carrier-protein] transferase | CoA + 14-methyl-hexa-decanoyl-ACP ⇌ fa12coa + ACP | cytosol | 2.3.1.0 | peg_2692 or peg_1777 or peg_3746 | -
rxn10215: anteisoheptadecanoyl-1-acylglycerol-3-phosphate O-acyltransferase | fa12coa + 1-anteisoheptadecanoyl-sn-glycerol 3-phosphate → CoA + 1,2-dianteisoheptadecanoyl-sn-glycerol 3-phosphate | cytosol | 2.3.1.51 | peg_3771 or peg_4559 | -
rxn10221: anteisoheptadecanoyl-phosphatidate cytidylyltransferase | CTP + 1,2-dianteisoheptadecanoyl-sn-glycerol 3-phosphate ⇌ PPi + CDP-1,2-dianteisoheptadecanoylglycerol | cytosol | 2.7.7.41 | peg_647 or peg_4558 | -
rxn10260: anteisoheptadecanoyl-CDPdiacylglycerol:sn-glycerol-3-phosphate 3-phosphatidyltransferase | Glycerol-3-phosphate + CDP-1,2-dianteisoheptadecanoylglycerol ⇌ CMP + Dianteisoheptadecanoylphosphatidylglycerophosphate | cytosol | 2.7.8.5 | peg_4560 or peg_1911 | -
rxn10266: anteisoheptadecanoyl-Phosphatidylglycerophosphate phosphohydrolase | Dianteisoheptadecanoylphosphatidylglycerophosphate + H2O → H+ + Dianteisoheptadecanoylphosphatidylglycerol + Phosphate | cytosol | 3.1.3.27 | peg_3719 | -
rxn10254: anteisoheptadecanoyl-Diacylglycerol kinase | ATP + 1,2-Dianteisoheptadecanoyl-sn-glycerol ⇌ ADP + 1,2-dianteisoheptadecanoyl-sn-glycerol 3-phosphate | cytosol | 2.7.1.107 | peg_4171 | -
rxn10206: anteisoheptadecanoyl-glycerol-3-phosphate O-acyltransferase | Glycerol-3-phosphate + fa12coa → CoA + 1-anteisoheptadecanoyl-sn-glycerol 3-phosphate | cytosol | 2.3.1.15 | peg_2694 or peg_3798 or peg_4172 | -
rxn05453: 13-methyl-tetra-decanoyl-ACP:[acyl-carrier-protein] transferase | CoA + 13-methyl-tetra-decanoyl-ACP ⇌ fa3coa + ACP | cytosol | 2.3.1.0 | peg_2692 or peg_1777 or peg_3746 | -
rxn10217: isopentadecanoyl-1-acylglycerol-3-phosphate O-acyltransferase | 1-isopentadecanoyl-sn-glycerol 3-phosphate + fa3coa → CoA + 1,2-diisopentadecanoyl-sn-glycerol 3-phosphate | cytosol | 2.3.1.51 | peg_3771 or peg_4559 | -
rxn10223: isopentadecanoyl-phosphatidate cytidylyltransferase | CTP + 1,2-diisopentadecanoyl-sn-glycerol 3-phosphate ⇌ CDP-1,2-diisopentadecanoylglycerol + PPi | cytosol | 2.7.7.41 | peg_647 or peg_4558 | -
rxn10262: isopentadecanoyl-CDPdiacylglycerol:sn-glycerol-3-phosphate 3-phosphatidyltransferase | Glycerol-3-phosphate + CDP-1,2-diisopentadecanoylglycerol ⇌ CMP + Diisopentadecanoylphosphatidylglycerophosphate | cytosol | 2.7.8.5 | peg_4560 or peg_1911 | -
rxn10268: isopentadecanoyl-Phosphatidylglycerophosphate phosphohydrolase | Diisopentadecanoylphosphatidylglycerophosphate + H2O → H+ + Diisopentadecanoylphosphatidylglycerol + Phosphate | cytosol | 3.1.3.27 | peg_3719 | -
rxn10256: isopentadecanoyl-Diacylglycerol kinase | 1,2-Diisopentadecanoyl-sn-glycerol + ATP ⇌ ADP + 1,2-diisopentadecanoyl-sn-glycerol 3-phosphate | cytosol | 2.7.1.107 | peg_4171 | -
rxn10208: isopentadecanoyl-glycerol-3-phosphate O-acyltransferase | Glycerol-3-phosphate + fa3coa → 1-isopentadecanoyl-sn-glycerol 3-phosphate + CoA | cytosol | 2.3.1.15 | peg_2694 or peg_3798 or peg_4172 | -
rxn05454: 15-methyl-hexa-decanoyl-ACP:[acyl-carrier-protein] transferase | 15-methyl-hexa-decanoyl-ACP + CoA ⇌ fa11coa + ACP | cytosol | 2.3.1.0 | peg_2692 or peg_1777 or peg_3746 | -
rxn10214: isoheptadecanoyl-1-acylglycerol-3-phosphate O-acyltransferase | 1-isoheptadecanoyl-sn-glycerol 3-phosphate + fa11coa → 1,2-diisoheptadecanoyl-sn-glycerol 3-phosphate + CoA | cytosol | 2.3.1.51 | peg_3771 or peg_4559 | -
rxn10220: isoheptadecanoyl-phosphatidate cytidylyltransferase | 1,2-diisoheptadecanoyl-sn-glycerol 3-phosphate + CTP ⇌ CDP-1,2-diisoheptadecanoylglycerol + PPi | cytosol | 2.7.7.41 | peg_647 or peg_4558 | -
rxn10259: isoheptadecanoyl-CDPdiacylglycerol:sn-glycerol-3-phosphate 3-phosphatidyltransferase | Glycerol-3-phosphate + CDP-1,2-diisoheptadecanoylglycerol ⇌ CMP + Diisoheptadecanoylphosphatidylglycerophosphate | cytosol | 2.7.8.5 | peg_4560 or peg_1911 | -
rxn10265: isoheptadecanoyl-Phosphatidylglycerophosphate phosphohydrolase | Diisoheptadecanoylphosphatidylglycerophosphate + H2O → H+ + Diisoheptadecanoylphosphatidylglycerol + Phosphate | cytosol | 3.1.3.27 | peg_3719 | -
rxn10253: isoheptadecanoyl-Diacylglycerol kinase | 1,2-Diisoheptadecanoyl-sn-glycerol + ATP ⇌ ADP + 1,2-diisoheptadecanoyl-sn-glycerol 3-phosphate | cytosol | 2.7.1.107 | peg_4171 | -
rxn10205: isoheptadecanoyl-glycerol-3-phosphate O-acyltransferase | Glycerol-3-phosphate + fa11coa → 1-isoheptadecanoyl-sn-glycerol 3-phosphate + CoA | cytosol | 2.3.1.15 | peg_2694 or peg_3798 or peg_4172 | -
rxn05455: 12-methyl-tridecanoyl-ACP:[acyl-carrier-protein] transferase | 12-methyl-tridecanoyl-ACP + CoA ⇌ fa1coa + ACP | cytosol | 2.3.1.0 | peg_2692 or peg_1777 or peg_3746 | -
rxn10216: isotetradecanoyl-1-acylglycerol-3-phosphate O-acyltransferase | fa1coa + 1-isotetradecanoyl-sn-glycerol 3-phosphate → CoA + 1,2-diisotetradecanoyl-sn-glycerol 3-phosphate | cytosol | 2.3.1.51 | peg_3771 or peg_4559 | -
rxn10222: isotetradecanoyl-phosphatidate cytidylyltransferase | CTP + 1,2-diisotetradecanoyl-sn-glycerol 3-phosphate ⇌ CDP-1,2-diisotetradecanoylglycerol + PPi | cytosol | 2.7.7.41 | peg_647 or peg_4558 | -
rxn10261: isotetradecanoyl-CDPdiacylglycerol:sn-glycerol-3-phosphate 3-phosphatidyltransferase | Glycerol-3-phosphate + CDP-1,2-diisotetradecanoylglycerol ⇌ CMP + Diisotetradecanoylphosphatidylglycerophosphate | cytosol | 2.7.8.5 | peg_4560 or peg_1911 | -
rxn10267: isotetradecanoyl-Phosphatidylglycerophosphate phosphohydrolase | Diisotetradecanoylphosphatidylglycerophosphate + H2O → H+ + Diisotetradecanoylphosphatidylglycerol + Phosphate | cytosol | 3.1.3.27 | peg_3719 | -
rxn10255: isotetradecanoyl-Diacylglycerol kinase | 1,2-Diisotetradecanoyl-sn-glycerol + ATP ⇌ ADP + 1,2-diisotetradecanoyl-sn-glycerol 3-phosphate | cytosol | 2.7.1.107 | peg_4171 | -
rxn10207: isotetradecanoyl-glycerol-3-phosphate O-acyltransferase | Glycerol-3-phosphate + fa1coa → 1-isotetradecanoyl-sn-glycerol 3-phosphate + CoA | cytosol | 2.3.1.15 | peg_2694 or peg_3798 or peg_4172 | -
rxn05451: 12-methyl-tetra-decanoyl-ACP:[acyl-carrier-protein] transferase | 12-methyl-tetra-decanoyl-ACP + CoA ⇌ fa4coa + ACP | cytosol | 2.3.1.0 | peg_2692 or peg_1777 or peg_3746 | -
rxn10218: anteisopentadecanoyl-1-acylglycerol-3-phosphate O-acyltransferase | fa4coa + 1-anteisopentadecanoyl-sn-glycerol 3-phosphate → CoA + 1,2-dianteisopentadecanoyl-sn-glycerol 3-phosphate | cytosol | 2.3.1.51 | peg_3771 or peg_4559 | -